porphyrin and chlorophyll metabolism in Arabidopsis thaliana
Subsystem of Model Exported from COBRA Toolbox (emilpaulitz/PCM), a genome-scale metabolic model of Arabidopsis thaliana. It holds 25 reactions and 34 genes.

reaction | equation | compartment | EC | gene rule | PMID
chlorophyllide-a:NADP+ oxidoreductase | NADPH + Divinyl chlorophyllide a ⇌ NADP+ + H+, proton + Chlorophyllide a | chloroplast | 1.3.1.75 | - | -
Chlorophyllide-a:NADP+ 7,8-oxidoreductase | NADP+ + Chlorophyllide a ⇌ NADPH + H+, proton + Protochlorophyllide | chloroplast | 1.3.1.33 | LOC102588946 or LOC102594293 or LOC102599631 or lcl_NW_006239207.1_prot_XP_006358983.1_26266 or lcl_NW_006239343.1_prot_XP_006362949.1_31140 | -
L-glutamate-semialdehyde: NADP+ oxidoreductase(L-glutamyl-tRNA(Glu)-forming) | NADPH + H+, proton + L-Glutamyl-tRNA(Glu) ⇌ NADP+ + tRNA(Glu) + S-4-Amino-5-oxopentanoate | chloroplast | 1.2.1.70 | LOC102596523 or LOC102601446 | -
(S)-4-Amino-5-oxopentanoate 4,5-aminomutase | S-4-Amino-5-oxopentanoate → 5-Aminolevulinate | chloroplast | 5.4.3.8 | LOC102593524 or lcl_NW_006239217.1_prot_XP_006359299.1_26663 | -
porphobilinogen synthase | 2 5-Aminolevulinate → 2 H2O, water + H+, proton + Porphobilinogen | chloroplast | 4.2.1.24 | LOC102604643 | -
uroporphyrinogen I synthetase d0 | H2O, water + 4 Porphobilinogen → 4 Ammonia + Hydroxymethylbilane | chloroplast | 2.5.1.61 | LOC102580720 | -
URO-synthase_d0 | Hydroxymethylbilane ⇌ H2O, water + Uroporphyrinogen_III | chloroplast | 4.2.1.75 | - | -
Mg-protoporphyrin IX magnesio-lyase d0 | H2O, water + Adenosine 5-triphosphate + Magnesium_cation + Protoporphyrin ⇌ Adenosine 5-diphosphate + Orthophosphate + 3 H+, proton + Magnesium_protoporphyrin | chloroplast | 6.6.1.1 | (lcl_NW_006239043.1_prot_XP_006350212.1_15171 and CHLI1 and lcl_NW_006239043.1_prot_XP_006350188.1_15138) or (lcl_NW_006239043.1_prot_XP_006350212.1_15171 and lcl_NW_006239043.1_prot_XP_006350188.1_15138 and lcl_NW_006239263.1_prot_XP_006361060.1_28751) | -
chlorophyllide-a:NADP+ 7,8-oxidoreductase | NADP+ + Divinyl chlorophyllide a ⇌ NADPH + 3 H+, proton + Divinylprotochlorophyllide | chloroplast | 1.3.1.33 | LOC102588946 or LOC102594293 or LOC102599631 or lcl_NW_006239207.1_prot_XP_006358983.1_26266 or lcl_NW_006239343.1_prot_XP_006362949.1_31140 | -
chlorophyllide-a,NADPH:oxygen 7(1)-oxidoreductase (hydroxylating) | NADPH + O2, oxygen + H+, proton + Chlorophyllide a → H2O, water + NADP+ + 7(1)-Hydroxychlorophyllide_a | chloroplast | 1.14.13.122 | LOC102592765 | -
7-hydroxymethyl chlorophyll a reductase | 2 H+, proton + 2 Reduced ferredoxin + 7(1)-Hydroxychlorophyll_a ⇌ H2O, water + 2 Oxidized ferredoxin + [PR010401] Chlorophyll_a | chloroplast | 1.17.7.2 | lcl_NW_006238946.1_prot_XP_006340903.1_3697 | -
Fe(II):oxygen oxidoreductase; | O2, oxygen + 4 H+, proton + 4 Fe2+ ⇌ 2 H2O, water + 4 Fe3+ | chloroplast | 1.16.3.1 | FER4 or FER1 or FER2 or FER3 | -
chlorophyll synthase | H+, proton + Chlorophyllide a + [PR010401] Phytyl_diphosphate ⇌ Diphosphate, Pyrophosphate + [PR010401] Chlorophyll_a | chloroplast | 2.5.1.62 | LOC102580726 or lcl_NW_006239542.1_prot_XP_006366338.1_35393 | -
chlorophyll synthase | 2 H+, proton + [PR010401] Phytyl_diphosphate + Chlorophyllide_b ⇌ Diphosphate, Pyrophosphate + [PR010401] Chlorophyll_b | chloroplast | 2.5.1.62 | LOC102580726 or lcl_NW_006239542.1_prot_XP_006366338.1_35393 | -
7(1)-hydroxychlorophyllide-a,NADPH:oxygen 7(1)-oxidoreductase | NADPH + O2, oxygen + H+, proton + 7(1)-Hydroxychlorophyllide_a → 2 H2O, water + NADP+ + Chlorophyllide_b | chloroplast | 1.14.13.122 | LOC102592765 | -
chlorophyllide-a oxygenase | 2 NADPH + 2 O2, oxygen + 2 H+, proton + Chlorophyllide a → 3 H2O, water + 2 NADP+ + Chlorophyllide_b | chloroplast | 1.14.13.122 | LOC102592765 | -
uroporphyrinogen III decarboxylase d0 | 4 H+, proton + Uroporphyrinogen_III → 4 CO2, carbon dioxide + Coproporphyrinogen_III | chloroplast | 4.1.1.37 | LOC102582223 or LOC102584336 or lcl_NW_006239167.1_prot_XP_006357295.1_24129 | -
coproporphyrinogen III oxidase d0 | O2, oxygen + 2 H+, proton + Coproporphyrinogen_III → 2 H2O, water + 2 CO2, carbon dioxide + Protoporphyrinogen_IX | chloroplast | 1.3.3.3 | LOC102600601 or lcl_NW_006239072.1_prot_XP_006352620.1_18156 | -
protoporphyrinogen-IX:oxygen oxidoreductase | 3 O2, oxygen + Protoporphyrinogen_IX → 3 Hydrogen peroxide + Protoporphyrin | chloroplast | 1.3.3.4 | LOC102583969 | -
protoheme ferro-lyase (protoporphyrin-forming) | Protoporphyrin + Fe2+ ⇌ 2 H+, proton + Heme | chloroplast | 4.98.1.1 | FC1 or FC2 | -
magnesium-protoporphyrin IX monomethyl ester (oxidative) cyclase | NADPH + O2, oxygen + H+, proton + Magnesium protoporphyrin monomethyl ester → H2O, water + NADP+ + 13(1)-Hydroxy-magnesium-protoporphyrin IX 13-monomethyl ester | chloroplast | 1.14.13.81 | LOC102600334 or lcl_NW_006239429.1_prot_XP_006364756.1_33409 | -
magnesium-protoporphyrin IX monomethyl ester (oxidative) cyclase | NADPH + O2, oxygen + H+, proton + 13(1)-Hydroxy-magnesium-protoporphyrin IX 13-monomethyl ester → 2 H2O, water + NADP+ + 13(1)-Oxo-magnesium-protoporphyrin IX 13-monomethyl ester | chloroplast | 1.14.13.81 | LOC102600334 or lcl_NW_006239429.1_prot_XP_006364756.1_33409 | -
magnesium-protoporphyrin IX monomethyl ester (oxidative) cyclase | NADPH + O2, oxygen + 13(1)-Oxo-magnesium-protoporphyrin IX 13-monomethyl ester → 2 H2O, water + NADP+ + Divinylprotochlorophyllide | chloroplast | 1.14.13.81 | LOC102600334 or lcl_NW_006239429.1_prot_XP_006364756.1_33409 | -
S-adenosyl-L-methionine:magnesium-protoporphyrin-IX O-methyltransferase | S-Adenosylmethionine + Magnesium_protoporphyrin ⇌ Adenosylhomocysteine + Magnesium protoporphyrin monomethyl ester | chloroplast | 2.1.1.11 | LOC102580238 | -
glutamate-tRNA synthetase | Adenosine 5-triphosphate + Glutamate + tRNA(Glu) → Diphosphate, Pyrophosphate + Adenosine 5-monophosphate + L-Glutamyl-tRNA(Glu) | chloroplast | 6.1.1.17 | - | -